ecYeast9-basic (HanhanXioyoge/ECOMAP): Transport (part 7 of 9)
Organism: Saccharomyces cerevisiae S288C
1608 reactions and 286 genes.
The model file names no subsystems; reactions are grouped by the subsystem or pathway that their identifiers have in BiGG, VMH, KEGG or MetaCyc, so a group may be only a fragment of its pathway.

1084. phosphatidate (1-18:1, 2-16:1) transport, ER membrane-Golgi membrane (r_3800)
   phosphatidate (1-18:1, 2-16:1) [endoplasmic reticulum membrane] <-> phosphatidate (1-18:1, 2-16:1) [Golgi membrane]

1085. phosphatidate (1-18:1, 2-16:1) transport, ER membrane-vacuolar membrane (r_3832)
   phosphatidate (1-18:1, 2-16:1) [endoplasmic reticulum membrane] <-> phosphatidate (1-18:1, 2-16:1) [vacuolar membrane]

1086. phosphatidate (1-18:1, 2-16:1) [endoplasmic reticulum membrane] SLIME rxn (r_4086)
   phosphatidate (1-18:1, 2-16:1) [endoplasmic reticulum membrane] -> 0.672924 phosphatidate backbone [endoplasmic reticulum membrane] + 0.254413 C16:1 chain [cytoplasm] + 0.282467 C18:1 chain [cytoplasm]

1087. 1-phosphatidyl-1D-myo-inositol 4-phosphate (1-16:0, 2-16:1) transport, cell envelope-ER membrane (r_3911)
   1-phosphatidyl-1D-myo-inositol 4-phosphate (1-16:0, 2-16:1) [cell envelope] <-> 1-phosphatidyl-1D-myo-inositol 4-phosphate (1-16:0, 2-16:1) [endoplasmic reticulum membrane]

1088. 1-phosphatidyl-1D-myo-inositol 4-phosphate (1-16:1, 2-16:1) transport, cell envelope-ER membrane (r_3912)
   1-phosphatidyl-1D-myo-inositol 4-phosphate (1-16:1, 2-16:1) [cell envelope] <-> 1-phosphatidyl-1D-myo-inositol 4-phosphate (1-16:1, 2-16:1) [endoplasmic reticulum membrane]

1089. 1-phosphatidyl-1D-myo-inositol 4-phosphate (1-18:0, 2-16:1) transport, cell envelope-ER membrane (r_3913)
   1-phosphatidyl-1D-myo-inositol 4-phosphate (1-18:0, 2-16:1) [cell envelope] <-> 1-phosphatidyl-1D-myo-inositol 4-phosphate (1-18:0, 2-16:1) [endoplasmic reticulum membrane]

1090. 1-phosphatidyl-1D-myo-inositol 4-phosphate (1-18:1, 2-16:1) transport, cell envelope-ER membrane (r_3914)
   1-phosphatidyl-1D-myo-inositol 4-phosphate (1-18:1, 2-16:1) [cell envelope] <-> 1-phosphatidyl-1D-myo-inositol 4-phosphate (1-18:1, 2-16:1) [endoplasmic reticulum membrane]

1091. 1-phosphatidyl-1D-myo-inositol 4-phosphate (1-16:0, 2-18:1) transport, cell envelope-ER membrane (r_3915)
   1-phosphatidyl-1D-myo-inositol 4-phosphate (1-16:0, 2-18:1) [cell envelope] <-> 1-phosphatidyl-1D-myo-inositol 4-phosphate (1-16:0, 2-18:1) [endoplasmic reticulum membrane]

1092. 1-phosphatidyl-1D-myo-inositol 4-phosphate (1-16:1, 2-18:1) transport, cell envelope-ER membrane (r_3916)
   1-phosphatidyl-1D-myo-inositol 4-phosphate (1-16:1, 2-18:1) [cell envelope] <-> 1-phosphatidyl-1D-myo-inositol 4-phosphate (1-16:1, 2-18:1) [endoplasmic reticulum membrane]

1093. 1-phosphatidyl-1D-myo-inositol 4-phosphate (1-18:0, 2-18:1) transport, cell envelope-ER membrane (r_3917)
   1-phosphatidyl-1D-myo-inositol 4-phosphate (1-18:0, 2-18:1) [cell envelope] <-> 1-phosphatidyl-1D-myo-inositol 4-phosphate (1-18:0, 2-18:1) [endoplasmic reticulum membrane]

1094. 1-phosphatidyl-1D-myo-inositol 4-phosphate (1-18:1, 2-18:1) transport, cell envelope-ER membrane (r_3918)
   1-phosphatidyl-1D-myo-inositol 4-phosphate (1-18:1, 2-18:1) [cell envelope] <-> 1-phosphatidyl-1D-myo-inositol 4-phosphate (1-18:1, 2-18:1) [endoplasmic reticulum membrane]

1095. 1-phosphatidyl-1D-myo-inositol 4,5-bisphosphate (1-16:0, 2-16:1) transport, cell envelope-ER membrane (r_3919)
   1-phosphatidyl-1D-myo-inositol 4,5-bisphosphate (1-16:0, 2-16:1) [cell envelope] <-> 1-phosphatidyl-1D-myo-inositol 4,5-bisphosphate (1-16:0, 2-16:1) [endoplasmic reticulum membrane]

1096. 1-phosphatidyl-1D-myo-inositol 4,5-bisphosphate (1-16:1, 2-16:1) transport, cell envelope-ER membrane (r_3920)
   1-phosphatidyl-1D-myo-inositol 4,5-bisphosphate (1-16:1, 2-16:1) [cell envelope] <-> 1-phosphatidyl-1D-myo-inositol 4,5-bisphosphate (1-16:1, 2-16:1) [endoplasmic reticulum membrane]

1097. 1-phosphatidyl-1D-myo-inositol 4,5-bisphosphate (1-18:0, 2-16:1) transport, cell envelope-ER membrane (r_3921)
   1-phosphatidyl-1D-myo-inositol 4,5-bisphosphate (1-18:0, 2-16:1) [cell envelope] <-> 1-phosphatidyl-1D-myo-inositol 4,5-bisphosphate (1-18:0, 2-16:1) [endoplasmic reticulum membrane]

1098. 1-phosphatidyl-1D-myo-inositol 4,5-bisphosphate (1-18:1, 2-16:1) transport, cell envelope-ER membrane (r_3922)
   1-phosphatidyl-1D-myo-inositol 4,5-bisphosphate (1-18:1, 2-16:1) [cell envelope] <-> 1-phosphatidyl-1D-myo-inositol 4,5-bisphosphate (1-18:1, 2-16:1) [endoplasmic reticulum membrane]

1099. 1-phosphatidyl-1D-myo-inositol 4,5-bisphosphate (1-16:0, 2-18:1) transport, cell envelope-ER membrane (r_3923)
   1-phosphatidyl-1D-myo-inositol 4,5-bisphosphate (1-16:0, 2-18:1) [cell envelope] <-> 1-phosphatidyl-1D-myo-inositol 4,5-bisphosphate (1-16:0, 2-18:1) [endoplasmic reticulum membrane]

1100. 1-phosphatidyl-1D-myo-inositol 4,5-bisphosphate (1-16:1, 2-18:1) transport, cell envelope-ER membrane (r_3924)
   1-phosphatidyl-1D-myo-inositol 4,5-bisphosphate (1-16:1, 2-18:1) [cell envelope] <-> 1-phosphatidyl-1D-myo-inositol 4,5-bisphosphate (1-16:1, 2-18:1) [endoplasmic reticulum membrane]

1101. 1-phosphatidyl-1D-myo-inositol 4,5-bisphosphate (1-18:0, 2-18:1) transport, cell envelope-ER membrane (r_3925)
   1-phosphatidyl-1D-myo-inositol 4,5-bisphosphate (1-18:0, 2-18:1) [cell envelope] <-> 1-phosphatidyl-1D-myo-inositol 4,5-bisphosphate (1-18:0, 2-18:1) [endoplasmic reticulum membrane]

1102. 1-phosphatidyl-1D-myo-inositol 4,5-bisphosphate (1-18:1, 2-18:1) transport, cell envelope-ER membrane (r_3926)
   1-phosphatidyl-1D-myo-inositol 4,5-bisphosphate (1-18:1, 2-18:1) [cell envelope] <-> 1-phosphatidyl-1D-myo-inositol 4,5-bisphosphate (1-18:1, 2-18:1) [endoplasmic reticulum membrane]

1103. zymosteryl palmitoleate transport, ER membrane-cell envelope (r_3927)
   zymosteryl palmitoleate [endoplasmic reticulum membrane] <-> zymosteryl palmitoleate [cell envelope]

1104. zymosteryl oleate transport, ER membrane-cell envelope (r_3928)
   zymosteryl oleate [endoplasmic reticulum membrane] <-> zymosteryl oleate [cell envelope]

1105. phosphate transport, ER-ER membrane (r_3940)
   phosphate [endoplasmic reticulum] -> phosphate [endoplasmic reticulum membrane]

1106. 1-phosphatidyl-1D-myo-inositol 3-phosphate (1-16:0, 2-16:1) transport, vacuolar membrane-Golgi membrane (r_3941)
   1-phosphatidyl-1D-myo-inositol 3-phosphate (1-16:0, 2-16:1) [vacuolar membrane] <-> 1-phosphatidyl-1D-myo-inositol 3-phosphate (1-16:0, 2-16:1) [Golgi membrane]

1107. 1-phosphatidyl-1D-myo-inositol 3-phosphate (1-16:1, 2-16:1) transport, vacuolar membrane-Golgi membrane (r_3942)
   1-phosphatidyl-1D-myo-inositol 3-phosphate (1-16:1, 2-16:1) [vacuolar membrane] <-> 1-phosphatidyl-1D-myo-inositol 3-phosphate (1-16:1, 2-16:1) [Golgi membrane]

1108. 1-phosphatidyl-1D-myo-inositol 3-phosphate (1-18:0, 2-16:1) transport, vacuolar membrane-Golgi membrane (r_3943)
   1-phosphatidyl-1D-myo-inositol 3-phosphate (1-18:0, 2-16:1) [vacuolar membrane] <-> 1-phosphatidyl-1D-myo-inositol 3-phosphate (1-18:0, 2-16:1) [Golgi membrane]

1109. 1-phosphatidyl-1D-myo-inositol 3-phosphate (1-18:1, 2-16:1) transport, vacuolar membrane-Golgi membrane (r_3944)
   1-phosphatidyl-1D-myo-inositol 3-phosphate (1-18:1, 2-16:1) [vacuolar membrane] <-> 1-phosphatidyl-1D-myo-inositol 3-phosphate (1-18:1, 2-16:1) [Golgi membrane]

1110. 1-phosphatidyl-1D-myo-inositol 3-phosphate (1-16:0, 2-18:1) transport, vacuolar membrane-Golgi membrane (r_3945)
   1-phosphatidyl-1D-myo-inositol 3-phosphate (1-16:0, 2-18:1) [vacuolar membrane] <-> 1-phosphatidyl-1D-myo-inositol 3-phosphate (1-16:0, 2-18:1) [Golgi membrane]

1111. 1-phosphatidyl-1D-myo-inositol 3-phosphate (1-16:1, 2-18:1) transport, vacuolar membrane-Golgi membrane (r_3946)
   1-phosphatidyl-1D-myo-inositol 3-phosphate (1-16:1, 2-18:1) [vacuolar membrane] <-> 1-phosphatidyl-1D-myo-inositol 3-phosphate (1-16:1, 2-18:1) [Golgi membrane]

1112. 1-phosphatidyl-1D-myo-inositol 3-phosphate (1-18:0, 2-18:1) transport, vacuolar membrane-Golgi membrane (r_3947)
   1-phosphatidyl-1D-myo-inositol 3-phosphate (1-18:0, 2-18:1) [vacuolar membrane] <-> 1-phosphatidyl-1D-myo-inositol 3-phosphate (1-18:0, 2-18:1) [Golgi membrane]

1113. 1-phosphatidyl-1D-myo-inositol 3-phosphate (1-18:1, 2-18:1) transport, vacuolar membrane-Golgi membrane (r_3948)
   1-phosphatidyl-1D-myo-inositol 3-phosphate (1-18:1, 2-18:1) [vacuolar membrane] <-> 1-phosphatidyl-1D-myo-inositol 3-phosphate (1-18:1, 2-18:1) [Golgi membrane]

1114. 1-phosphatidyl-1D-myo-inositol 3,5-bisphosphate (1-16:0, 2-16:1) transport, vacuolar membrane-cell envelope (r_3949)
   1-phosphatidyl-1D-myo-inositol 3,5-bisphosphate (1-16:0, 2-16:1) [vacuolar membrane] <-> 1-phosphatidyl-1D-myo-inositol 3,5-bisphosphate (1-16:0, 2-16:1) [cell envelope]

1115. 1-phosphatidyl-1D-myo-inositol 3,5-bisphosphate (1-16:1, 2-16:1) transport, vacuolar membrane-cell envelope (r_3950)
   1-phosphatidyl-1D-myo-inositol 3,5-bisphosphate (1-16:1, 2-16:1) [vacuolar membrane] <-> 1-phosphatidyl-1D-myo-inositol 3,5-bisphosphate (1-16:1, 2-16:1) [cell envelope]

1116. 1-phosphatidyl-1D-myo-inositol 3,5-bisphosphate (1-18:0, 2-16:1) transport, vacuolar membrane-cell envelope (r_3951)
   1-phosphatidyl-1D-myo-inositol 3,5-bisphosphate (1-18:0, 2-16:1) [vacuolar membrane] <-> 1-phosphatidyl-1D-myo-inositol 3,5-bisphosphate (1-18:0, 2-16:1) [cell envelope]

1117. 1-phosphatidyl-1D-myo-inositol 3,5-bisphosphate (1-18:1, 2-16:1) transport, vacuolar membrane-cell envelope (r_3952)
   1-phosphatidyl-1D-myo-inositol 3,5-bisphosphate (1-18:1, 2-16:1) [vacuolar membrane] <-> 1-phosphatidyl-1D-myo-inositol 3,5-bisphosphate (1-18:1, 2-16:1) [cell envelope]

1118. 1-phosphatidyl-1D-myo-inositol 3,5-bisphosphate (1-16:0, 2-18:1) transport, vacuolar membrane-cell envelope (r_3953)
   1-phosphatidyl-1D-myo-inositol 3,5-bisphosphate (1-16:0, 2-18:1) [vacuolar membrane] <-> 1-phosphatidyl-1D-myo-inositol 3,5-bisphosphate (1-16:0, 2-18:1) [cell envelope]

1119. 1-phosphatidyl-1D-myo-inositol 3,5-bisphosphate (1-16:1, 2-18:1) transport, vacuolar membrane-cell envelope (r_3954)
   1-phosphatidyl-1D-myo-inositol 3,5-bisphosphate (1-16:1, 2-18:1) [vacuolar membrane] <-> 1-phosphatidyl-1D-myo-inositol 3,5-bisphosphate (1-16:1, 2-18:1) [cell envelope]

1120. 1-phosphatidyl-1D-myo-inositol 3,5-bisphosphate (1-18:0, 2-18:1) transport, vacuolar membrane-cell envelope (r_3955)
   1-phosphatidyl-1D-myo-inositol 3,5-bisphosphate (1-18:0, 2-18:1) [vacuolar membrane] <-> 1-phosphatidyl-1D-myo-inositol 3,5-bisphosphate (1-18:0, 2-18:1) [cell envelope]

1121. 1-phosphatidyl-1D-myo-inositol 3,5-bisphosphate (1-18:1, 2-18:1) transport, vacuolar membrane-cell envelope (r_3956)
   1-phosphatidyl-1D-myo-inositol 3,5-bisphosphate (1-18:1, 2-18:1) [vacuolar membrane] <-> 1-phosphatidyl-1D-myo-inositol 3,5-bisphosphate (1-18:1, 2-18:1) [cell envelope]

1122. H+ transport, mitochondrion-mitochondrial membrane (r_3957)
   H+ [mitochondrion] <-> H+ [mitochondrial membrane]

1123. CMP transport, mitochondrion-mitochondrial membrane (r_3959)
   CMP [mitochondrion] <-> CMP [mitochondrial membrane]
   Genes: RIM2 [YBR192W]

1124. phosphate transport, mitochondrion-mitochondrial membrane (r_3961)
   phosphate [mitochondrion] <-> phosphate [mitochondrial membrane]
   Genes: PIC2 [YER053C] or MIR1 [YJR077C]

1125. diphosphate transport, mitochondrion-mitochondrial membrane (r_3962)
   diphosphate [mitochondrion] <-> diphosphate [mitochondrial membrane]

1126. ergosteryl palmitoleate [endoplasmic reticulum membrane] SLIME rxn (r_3971)
   ergosteryl palmitoleate [endoplasmic reticulum membrane] -> 0.633054 ergosterol ester backbone [endoplasmic reticulum membrane] + 0.254413 C16:1 chain [cytoplasm]

1127. ergosterol ester transport, ER membrane-cytoplasm (r_3973)
   ergosterol ester backbone [endoplasmic reticulum membrane] <-> ergosterol ester backbone [cytoplasm]

1128. ergosteryl oleate [endoplasmic reticulum membrane] SLIME rxn (r_3972)
   ergosteryl oleate [endoplasmic reticulum membrane] -> 0.661108 ergosterol ester backbone [endoplasmic reticulum membrane] + 0.282467 C18:1 chain [cytoplasm]

1129. phosphatidyl-L-serine (1-16:0, 2-16:1) [endoplasmic reticulum membrane] SLIME rxn (r_3979)
   phosphatidyl-L-serine (1-16:0, 2-16:1) [endoplasmic reticulum membrane] -> 0.733964 phosphatidyl-L-serine backbone [endoplasmic reticulum membrane] + 0.256429 C16:0 chain [cytoplasm] + 0.254413 C16:1 chain [cytoplasm]

1130. phosphatidyl-L-serine transport, ER membrane-cytoplasm (r_3987)
   phosphatidyl-L-serine backbone [endoplasmic reticulum membrane] <-> phosphatidyl-L-serine backbone [cytoplasm]

1131. phosphatidyl-L-serine (1-16:1, 2-16:1) [endoplasmic reticulum membrane] SLIME rxn (r_3980)
   phosphatidyl-L-serine (1-16:1, 2-16:1) [endoplasmic reticulum membrane] -> 0.731948 phosphatidyl-L-serine backbone [endoplasmic reticulum membrane] + 0.508826 C16:1 chain [cytoplasm]

1132. phosphatidyl-L-serine (1-18:0, 2-16:1) [endoplasmic reticulum membrane] SLIME rxn (r_3981)
   phosphatidyl-L-serine (1-18:0, 2-16:1) [endoplasmic reticulum membrane] -> 0.762018 phosphatidyl-L-serine backbone [endoplasmic reticulum membrane] + 0.254413 C16:1 chain [cytoplasm] + 0.284483 C18:0 chain [cytoplasm]

1133. phosphatidyl-L-serine (1-18:1, 2-16:1) [endoplasmic reticulum membrane] SLIME rxn (r_3982)
   phosphatidyl-L-serine (1-18:1, 2-16:1) [endoplasmic reticulum membrane] -> 0.760002 phosphatidyl-L-serine backbone [endoplasmic reticulum membrane] + 0.254413 C16:1 chain [cytoplasm] + 0.282467 C18:1 chain [cytoplasm]

1134. phosphatidyl-L-serine (1-16:0, 2-18:1) [endoplasmic reticulum membrane] SLIME rxn (r_3983)
   phosphatidyl-L-serine (1-16:0, 2-18:1) [endoplasmic reticulum membrane] -> 0.762018 phosphatidyl-L-serine backbone [endoplasmic reticulum membrane] + 0.256429 C16:0 chain [cytoplasm] + 0.282467 C18:1 chain [cytoplasm]

1135. phosphatidyl-L-serine (1-16:1, 2-18:1) [endoplasmic reticulum membrane] SLIME rxn (r_3984)
   phosphatidyl-L-serine (1-16:1, 2-18:1) [endoplasmic reticulum membrane] -> 0.760002 phosphatidyl-L-serine backbone [endoplasmic reticulum membrane] + 0.254413 C16:1 chain [cytoplasm] + 0.282467 C18:1 chain [cytoplasm]

1136. phosphatidyl-L-serine (1-18:0, 2-18:1) [endoplasmic reticulum membrane] SLIME rxn (r_3985)
   phosphatidyl-L-serine (1-18:0, 2-18:1) [endoplasmic reticulum membrane] -> 0.790072 phosphatidyl-L-serine backbone [endoplasmic reticulum membrane] + 0.284483 C18:0 chain [cytoplasm] + 0.282467 C18:1 chain [cytoplasm]

1137. phosphatidyl-L-serine (1-18:1, 2-18:1) [endoplasmic reticulum membrane] SLIME rxn (r_3986)
   phosphatidyl-L-serine (1-18:1, 2-18:1) [endoplasmic reticulum membrane] -> 0.788056 phosphatidyl-L-serine backbone [endoplasmic reticulum membrane] + 0.564934 C18:1 chain [cytoplasm]

1138. phosphatidylcholine (1-16:0, 2-16:1) [endoplasmic reticulum membrane] SLIME rxn (r_3988)
   phosphatidylcholine (1-16:0, 2-16:1) [endoplasmic reticulum membrane] -> 0.732035 phosphatidylcholine backbone [endoplasmic reticulum membrane] + 0.256429 C16:0 chain [cytoplasm] + 0.254413 C16:1 chain [cytoplasm]

1139. phosphatidylcholine transport, ER membrane-cytoplasm (r_3996)
   phosphatidylcholine backbone [endoplasmic reticulum membrane] <-> phosphatidylcholine backbone [cytoplasm]

1140. phosphatidylcholine (1-16:1, 2-16:1) [endoplasmic reticulum membrane] SLIME rxn (r_3989)
   phosphatidylcholine (1-16:1, 2-16:1) [endoplasmic reticulum membrane] -> 0.730019 phosphatidylcholine backbone [endoplasmic reticulum membrane] + 0.508826 C16:1 chain [cytoplasm]

1141. phosphatidylcholine (1-18:0, 2-16:1) [endoplasmic reticulum membrane] SLIME rxn (r_3990)
   phosphatidylcholine (1-18:0, 2-16:1) [endoplasmic reticulum membrane] -> 0.744089 phosphatidylcholine backbone [endoplasmic reticulum membrane] + 0.254413 C16:1 chain [cytoplasm] + 0.284483 C18:0 chain [cytoplasm]

1142. phosphatidylcholine (1-18:1, 2-16:1) [endoplasmic reticulum membrane] SLIME rxn (r_3991)
   phosphatidylcholine (1-18:1, 2-16:1) [endoplasmic reticulum membrane] -> 0.742074 phosphatidylcholine backbone [endoplasmic reticulum membrane] + 0.254413 C16:1 chain [cytoplasm] + 0.282467 C18:1 chain [cytoplasm]

1143. phosphatidylcholine (1-16:0, 2-18:1) [endoplasmic reticulum membrane] SLIME rxn (r_3992)
   phosphatidylcholine (1-16:0, 2-18:1) [endoplasmic reticulum membrane] -> 0.760089 phosphatidylcholine backbone [endoplasmic reticulum membrane] + 0.256429 C16:0 chain [cytoplasm] + 0.282467 C18:1 chain [cytoplasm]

1144. phosphatidylcholine (1-16:1, 2-18:1) [endoplasmic reticulum membrane] SLIME rxn (r_3993)
   phosphatidylcholine (1-16:1, 2-18:1) [endoplasmic reticulum membrane] -> 0.758073 phosphatidylcholine backbone [endoplasmic reticulum membrane] + 0.254413 C16:1 chain [cytoplasm] + 0.282467 C18:1 chain [cytoplasm]

1145. phosphatidylcholine (1-18:0, 2-18:1) [endoplasmic reticulum membrane] SLIME rxn (r_3994)
   phosphatidylcholine (1-18:0, 2-18:1) [endoplasmic reticulum membrane] -> 0.772143 phosphatidylcholine backbone [endoplasmic reticulum membrane] + 0.284483 C18:0 chain [cytoplasm] + 0.282467 C18:1 chain [cytoplasm]

1146. phosphatidylcholine (1-18:1, 2-18:1) [endoplasmic reticulum membrane] SLIME rxn (r_3995)
   phosphatidylcholine (1-18:1, 2-18:1) [endoplasmic reticulum membrane] -> 0.770127 phosphatidylcholine backbone [endoplasmic reticulum membrane] + 0.564934 C18:1 chain [cytoplasm]

1147. triglyceride (1-16:0, 2-16:1, 3-16:0) [endoplasmic reticulum membrane] SLIME rxn (r_4006)
   triglyceride (1-16:0, 2-16:1, 3-16:0) [endoplasmic reticulum membrane] -> 0.80532 triglyceride backbone [endoplasmic reticulum membrane] + 0.512858 C16:0 chain [cytoplasm] + 0.254413 C16:1 chain [cytoplasm]

1148. triglyceride transport, ER membrane-cytoplasm (r_4038)
   triglyceride backbone [endoplasmic reticulum membrane] <-> triglyceride backbone [cytoplasm]

1149. triglyceride (1-16:0, 2-18:1, 3-16:0) [endoplasmic reticulum membrane] SLIME rxn (r_4007)
   triglyceride (1-16:0, 2-18:1, 3-16:0) [endoplasmic reticulum membrane] -> 0.833373 triglyceride backbone [endoplasmic reticulum membrane] + 0.512858 C16:0 chain [cytoplasm] + 0.282467 C18:1 chain [cytoplasm]

1150. triglyceride (1-16:1, 2-16:1, 3-16:0) [endoplasmic reticulum membrane] SLIME rxn (r_4008)
   triglyceride (1-16:1, 2-16:1, 3-16:0) [endoplasmic reticulum membrane] -> 0.803304 triglyceride backbone [endoplasmic reticulum membrane] + 0.256429 C16:0 chain [cytoplasm] + 0.508826 C16:1 chain [cytoplasm]

1151. triglyceride (1-16:1, 2-18:1, 3-16:0) [endoplasmic reticulum membrane] SLIME rxn (r_4009)
   triglyceride (1-16:1, 2-18:1, 3-16:0) [endoplasmic reticulum membrane] -> 0.831358 triglyceride backbone [endoplasmic reticulum membrane] + 0.256429 C16:0 chain [cytoplasm] + 0.254413 C16:1 chain [cytoplasm] + 0.282467 C18:1 chain [cytoplasm]

1152. triglyceride (1-18:0, 2-16:1, 3-16:0) [endoplasmic reticulum membrane] SLIME rxn (r_4010)
   triglyceride (1-18:0, 2-16:1, 3-16:0) [endoplasmic reticulum membrane] -> 0.833373 triglyceride backbone [endoplasmic reticulum membrane] + 0.256429 C16:0 chain [cytoplasm] + 0.254413 C16:1 chain [cytoplasm] + 0.284483 C18:0 chain [cytoplasm]

1153. triglyceride (1-18:0, 2-18:1, 3-16:0) [endoplasmic reticulum membrane] SLIME rxn (r_4011)
   triglyceride (1-18:0, 2-18:1, 3-16:0) [endoplasmic reticulum membrane] -> 0.861427 triglyceride backbone [endoplasmic reticulum membrane] + 0.256429 C16:0 chain [cytoplasm] + 0.284483 C18:0 chain [cytoplasm] + 0.282467 C18:1 chain [cytoplasm]

1154. triglyceride (1-18:1, 2-16:1, 3-16:0) [endoplasmic reticulum membrane] SLIME rxn (r_4012)
   triglyceride (1-18:1, 2-16:1, 3-16:0) [endoplasmic reticulum membrane] -> 0.831358 triglyceride backbone [endoplasmic reticulum membrane] + 0.256429 C16:0 chain [cytoplasm] + 0.254413 C16:1 chain [cytoplasm] + 0.282467 C18:1 chain [cytoplasm]

1155. triglyceride (1-18:1, 2-18:1, 3-16:0) [endoplasmic reticulum membrane] SLIME rxn (r_4013)
   triglyceride (1-18:1, 2-18:1, 3-16:0) [endoplasmic reticulum membrane] -> 0.859411 triglyceride backbone [endoplasmic reticulum membrane] + 0.256429 C16:0 chain [cytoplasm] + 0.564934 C18:1 chain [cytoplasm]

1156. triglyceride (1-16:0, 2-16:1, 3-16:1) [endoplasmic reticulum membrane] SLIME rxn (r_4014)
   triglyceride (1-16:0, 2-16:1, 3-16:1) [endoplasmic reticulum membrane] -> 0.803304 triglyceride backbone [endoplasmic reticulum membrane] + 0.256429 C16:0 chain [cytoplasm] + 0.508826 C16:1 chain [cytoplasm]

1157. triglyceride (1-16:0, 2-18:1, 3-16:1) [endoplasmic reticulum membrane] SLIME rxn (r_4015)
   triglyceride (1-16:0, 2-18:1, 3-16:1) [endoplasmic reticulum membrane] -> 0.831358 triglyceride backbone [endoplasmic reticulum membrane] + 0.256429 C16:0 chain [cytoplasm] + 0.254413 C16:1 chain [cytoplasm] + 0.282467 C18:1 chain [cytoplasm]

1158. triglyceride (1-16:1, 2-16:1, 3-16:1) [endoplasmic reticulum membrane] SLIME rxn (r_4016)
   triglyceride (1-16:1, 2-16:1, 3-16:1) [endoplasmic reticulum membrane] -> 0.801288 triglyceride backbone [endoplasmic reticulum membrane] + 0.763239 C16:1 chain [cytoplasm]

1159. triglyceride (1-16:1, 2-18:1, 3-16:1) [endoplasmic reticulum membrane] SLIME rxn (r_4017)
   triglyceride (1-16:1, 2-18:1, 3-16:1) [endoplasmic reticulum membrane] -> 0.829342 triglyceride backbone [endoplasmic reticulum membrane] + 0.508826 C16:1 chain [cytoplasm] + 0.282467 C18:1 chain [cytoplasm]

1160. triglyceride (1-18:0, 2-16:1, 3-16:1) [endoplasmic reticulum membrane] SLIME rxn (r_4018)
   triglyceride (1-18:0, 2-16:1, 3-16:1) [endoplasmic reticulum membrane] -> 0.831358 triglyceride backbone [endoplasmic reticulum membrane] + 0.508826 C16:1 chain [cytoplasm] + 0.284483 C18:0 chain [cytoplasm]

1161. triglyceride (1-18:0, 2-18:1, 3-16:1) [endoplasmic reticulum membrane] SLIME rxn (r_4019)
   triglyceride (1-18:0, 2-18:1, 3-16:1) [endoplasmic reticulum membrane] -> 0.859411 triglyceride backbone [endoplasmic reticulum membrane] + 0.254413 C16:1 chain [cytoplasm] + 0.284483 C18:0 chain [cytoplasm] + 0.282467 C18:1 chain [cytoplasm]

1162. triglyceride (1-18:1, 2-16:1, 3-16:1) [endoplasmic reticulum membrane] SLIME rxn (r_4020)
   triglyceride (1-18:1, 2-16:1, 3-16:1) [endoplasmic reticulum membrane] -> 0.829342 triglyceride backbone [endoplasmic reticulum membrane] + 0.508826 C16:1 chain [cytoplasm] + 0.282467 C18:1 chain [cytoplasm]

1163. triglyceride (1-18:1, 2-18:1, 3-16:1) [endoplasmic reticulum membrane] SLIME rxn (r_4021)
   triglyceride (1-18:1, 2-18:1, 3-16:1) [endoplasmic reticulum membrane] -> 0.857395 triglyceride backbone [endoplasmic reticulum membrane] + 0.254413 C16:1 chain [cytoplasm] + 0.564934 C18:1 chain [cytoplasm]

1164. triglyceride (1-16:0, 2-16:1, 3-18:0) [endoplasmic reticulum membrane] SLIME rxn (r_4022)
   triglyceride (1-16:0, 2-16:1, 3-18:0) [endoplasmic reticulum membrane] -> 0.833373 triglyceride backbone [endoplasmic reticulum membrane] + 0.256429 C16:0 chain [cytoplasm] + 0.254413 C16:1 chain [cytoplasm] + 0.284483 C18:0 chain [cytoplasm]

1165. triglyceride (1-16:0, 2-18:1, 3-18:0) [endoplasmic reticulum membrane] SLIME rxn (r_4023)
   triglyceride (1-16:0, 2-18:1, 3-18:0) [endoplasmic reticulum membrane] -> 0.861427 triglyceride backbone [endoplasmic reticulum membrane] + 0.256429 C16:0 chain [cytoplasm] + 0.284483 C18:0 chain [cytoplasm] + 0.282467 C18:1 chain [cytoplasm]

1166. triglyceride (1-16:1, 2-16:1, 3-18:0) [endoplasmic reticulum membrane] SLIME rxn (r_4024)
   triglyceride (1-16:1, 2-16:1, 3-18:0) [endoplasmic reticulum membrane] -> 0.831358 triglyceride backbone [endoplasmic reticulum membrane] + 0.508826 C16:1 chain [cytoplasm] + 0.284483 C18:0 chain [cytoplasm]

1167. triglyceride (1-16:1, 2-18:1, 3-18:0) [endoplasmic reticulum membrane] SLIME rxn (r_4025)
   triglyceride (1-16:1, 2-18:1, 3-18:0) [endoplasmic reticulum membrane] -> 0.859411 triglyceride backbone [endoplasmic reticulum membrane] + 0.254413 C16:1 chain [cytoplasm] + 0.284483 C18:0 chain [cytoplasm] + 0.282467 C18:1 chain [cytoplasm]

1168. triglyceride (1-18:0, 2-16:1, 3-18:0) [endoplasmic reticulum membrane] SLIME rxn (r_4026)
   triglyceride (1-18:0, 2-16:1, 3-18:0) [endoplasmic reticulum membrane] -> 0.861427 triglyceride backbone [endoplasmic reticulum membrane] + 0.254413 C16:1 chain [cytoplasm] + 0.568965 C18:0 chain [cytoplasm]

1169. triglyceride (1-18:0, 2-18:1, 3-18:0) [endoplasmic reticulum membrane] SLIME rxn (r_4027)
   triglyceride (1-18:0, 2-18:1, 3-18:0) [endoplasmic reticulum membrane] -> 0.889481 triglyceride backbone [endoplasmic reticulum membrane] + 0.568965 C18:0 chain [cytoplasm] + 0.282467 C18:1 chain [cytoplasm]

1170. triglyceride (1-18:1, 2-16:1, 3-18:0) [endoplasmic reticulum membrane] SLIME rxn (r_4028)
   triglyceride (1-18:1, 2-16:1, 3-18:0) [endoplasmic reticulum membrane] -> 0.859411 triglyceride backbone [endoplasmic reticulum membrane] + 0.254413 C16:1 chain [cytoplasm] + 0.284483 C18:0 chain [cytoplasm] + 0.282467 C18:1 chain [cytoplasm]

1171. triglyceride (1-18:1, 2-18:1, 3-18:0) [endoplasmic reticulum membrane] SLIME rxn (r_4029)
   triglyceride (1-18:1, 2-18:1, 3-18:0) [endoplasmic reticulum membrane] -> 0.887465 triglyceride backbone [endoplasmic reticulum membrane] + 0.284483 C18:0 chain [cytoplasm] + 0.564934 C18:1 chain [cytoplasm]

1172. triglyceride (1-16:0, 2-16:1, 3-18:1) [endoplasmic reticulum membrane] SLIME rxn (r_4030)
   triglyceride (1-16:0, 2-16:1, 3-18:1) [endoplasmic reticulum membrane] -> 0.831358 triglyceride backbone [endoplasmic reticulum membrane] + 0.256429 C16:0 chain [cytoplasm] + 0.254413 C16:1 chain [cytoplasm] + 0.282467 C18:1 chain [cytoplasm]

1173. triglyceride (1-16:0, 2-18:1, 3-18:1) [endoplasmic reticulum membrane] SLIME rxn (r_4031)
   triglyceride (1-16:0, 2-18:1, 3-18:1) [endoplasmic reticulum membrane] -> 0.859411 triglyceride backbone [endoplasmic reticulum membrane] + 0.256429 C16:0 chain [cytoplasm] + 0.564934 C18:1 chain [cytoplasm]

1174. triglyceride (1-16:1, 2-16:1, 3-18:1) [endoplasmic reticulum membrane] SLIME rxn (r_4032)
   triglyceride (1-16:1, 2-16:1, 3-18:1) [endoplasmic reticulum membrane] -> 0.829342 triglyceride backbone [endoplasmic reticulum membrane] + 0.508826 C16:1 chain [cytoplasm] + 0.282467 C18:1 chain [cytoplasm]

1175. triglyceride (1-16:1, 2-18:1, 3-18:1) [endoplasmic reticulum membrane] SLIME rxn (r_4033)
   triglyceride (1-16:1, 2-18:1, 3-18:1) [endoplasmic reticulum membrane] -> 0.857395 triglyceride backbone [endoplasmic reticulum membrane] + 0.254413 C16:1 chain [cytoplasm] + 0.564934 C18:1 chain [cytoplasm]

1176. triglyceride (1-18:0, 2-16:1, 3-18:1) [endoplasmic reticulum membrane] SLIME rxn (r_4034)
   triglyceride (1-18:0, 2-16:1, 3-18:1) [endoplasmic reticulum membrane] -> 0.859411 triglyceride backbone [endoplasmic reticulum membrane] + 0.254413 C16:1 chain [cytoplasm] + 0.284483 C18:0 chain [cytoplasm] + 0.282467 C18:1 chain [cytoplasm]

1177. triglyceride (1-18:0, 2-18:1, 3-18:1) [endoplasmic reticulum membrane] SLIME rxn (r_4035)
   triglyceride (1-18:0, 2-18:1, 3-18:1) [endoplasmic reticulum membrane] -> 0.887465 triglyceride backbone [endoplasmic reticulum membrane] + 0.284483 C18:0 chain [cytoplasm] + 0.564934 C18:1 chain [cytoplasm]

1178. triglyceride (1-18:1, 2-16:1, 3-18:1) [endoplasmic reticulum membrane] SLIME rxn (r_4036)
   triglyceride (1-18:1, 2-16:1, 3-18:1) [endoplasmic reticulum membrane] -> 0.857395 triglyceride backbone [endoplasmic reticulum membrane] + 0.254413 C16:1 chain [cytoplasm] + 0.564934 C18:1 chain [cytoplasm]

1179. triglyceride (1-18:1, 2-18:1, 3-18:1) [endoplasmic reticulum membrane] SLIME rxn (r_4037)
   triglyceride (1-18:1, 2-18:1, 3-18:1) [endoplasmic reticulum membrane] -> 0.885449 triglyceride backbone [endoplasmic reticulum membrane] + 0.8474 C18:1 chain [cytoplasm]

1180. heme a transport (r_4040)
   heme a [mitochondrion] <-> heme a [cytoplasm]

1181. heme a transport, cytoplasm-extracellular (r_4779)
   heme a [cytoplasm] <-> heme a [extracellular]

1182. ceramide-1 (C24) [Golgi] SLIME rxn (r_4066)
   ceramide-1 (C24) [Golgi] -> 0.652142 ceramide backbone [Golgi] + 0.284483 C18:0 chain [cytoplasm] + 0.368644 C24:0 chain [cytoplasm]

1183. ceramide-1 (C26) [Golgi] SLIME rxn (r_4067)
   ceramide-1 (C26) [Golgi] -> 0.680196 ceramide backbone [Golgi] + 0.284483 C18:0 chain [cytoplasm] + 0.396698 C26:0 chain [cytoplasm]

1184. ceramide-2 (C24) [Golgi] SLIME rxn (r_4068)
   ceramide-2 (C24) [Golgi] -> 0.668141 ceramide backbone [Golgi] + 0.284483 C18:0 chain [cytoplasm] + 0.368644 C24:0 chain [cytoplasm]

1185. ceramide-2 (C26) [Golgi] SLIME rxn (r_4069)
   ceramide-2 (C26) [Golgi] -> 0.696195 ceramide backbone [Golgi] + 0.284483 C18:0 chain [cytoplasm] + 0.396698 C26:0 chain [cytoplasm]

1186. ceramide-4 (C24) [Golgi] SLIME rxn (r_4074)
   ceramide-4 (C24) [Golgi] -> 0.70014 ceramide backbone [Golgi] + 0.284483 C18:0 chain [cytoplasm] + 0.368644 C24:0 chain [cytoplasm]

1187. ceramide-4 (C26) [Golgi] SLIME rxn (r_4075)
   ceramide-4 (C26) [Golgi] -> 0.728194 ceramide backbone [Golgi] + 0.284483 C18:0 chain [cytoplasm] + 0.396698 C26:0 chain [cytoplasm]

1188. phytosphingosine [endoplasmic reticulum] SLIME rxn (r_4076)
   phytosphingosine [endoplasmic reticulum] -> 0.317513 long-chain base backbone [endoplasmic reticulum] + 0.284483 C18:0 chain [cytoplasm]

1189. long-chain base transport (r_4055)
   long-chain base backbone [endoplasmic reticulum] -> long-chain base backbone [cytoplasm]

1190. phytosphingosine 1-phosphate [endoplasmic reticulum] SLIME rxn (r_4077)
   phytosphingosine 1-phosphate [endoplasmic reticulum] -> 0.397493 long-chain base phosphate backbone [endoplasmic reticulum] + 0.284483 C18:0 chain [cytoplasm]

1191. long-chain base phosphate transport (r_4056)
   long-chain base phosphate backbone [endoplasmic reticulum] -> long-chain base phosphate backbone [cytoplasm]

1192. sphinganine [endoplasmic reticulum] SLIME rxn (r_4078)
   sphinganine [endoplasmic reticulum] -> 0.302521 long-chain base backbone [endoplasmic reticulum] + 0.284483 C18:0 chain [cytoplasm]

1193. sphinganine 1-phosphate [endoplasmic reticulum] SLIME rxn (r_4079)
   sphinganine 1-phosphate [endoplasmic reticulum] -> 0.380485 long-chain base phosphate backbone [endoplasmic reticulum] + 0.284483 C18:0 chain [cytoplasm]

1194. sn-2-acyl-1-lysophosphatidylinositol (16:1) [endoplasmic reticulum membrane] SLIME rxn (r_4096)
   sn-2-acyl-1-lysophosphatidylinositol (16:1) [endoplasmic reticulum membrane] -> 0.564567 sn-2-acyl-1-lysophosphatidylinositol backbone [endoplasmic reticulum membrane] + 0.254413 C16:1 chain [cytoplasm]

1195. sn-2-acyl-1-lysophosphatidylinositol transport (r_4059)
   sn-2-acyl-1-lysophosphatidylinositol backbone [endoplasmic reticulum membrane] -> sn-2-acyl-1-lysophosphatidylinositol backbone [cytoplasm]

1196. sn-2-acyl-1-lysophosphatidylinositol (18:1) [endoplasmic reticulum membrane] SLIME rxn (r_4097)
   sn-2-acyl-1-lysophosphatidylinositol (18:1) [endoplasmic reticulum membrane] -> 0.592621 sn-2-acyl-1-lysophosphatidylinositol backbone [endoplasmic reticulum membrane] + 0.282467 C18:1 chain [cytoplasm]

1197. phosphatidylglycerol (1-16:0, 2-16:1) [mitochondrial membrane] SLIME rxn (r_4098)
   phosphatidylglycerol (1-16:0, 2-16:1) [mitochondrial membrane] -> 0.720965 phosphatidylglycerol backbone [mitochondrial membrane] + 0.256429 C16:0 chain [cytoplasm] + 0.254413 C16:1 chain [cytoplasm]

1198. phosphatidylglycerol transport (r_4060)
   phosphatidylglycerol backbone [mitochondrial membrane] -> phosphatidylglycerol backbone [cytoplasm]

1199. phosphatidylglycerol (1-16:1, 2-16:1) [mitochondrial membrane] SLIME rxn (r_4099)
   phosphatidylglycerol (1-16:1, 2-16:1) [mitochondrial membrane] -> 0.71895 phosphatidylglycerol backbone [mitochondrial membrane] + 0.508826 C16:1 chain [cytoplasm]

1200. phosphatidylglycerol (1-18:0, 2-16:1) [mitochondrial membrane] SLIME rxn (r_4100)
   phosphatidylglycerol (1-18:0, 2-16:1) [mitochondrial membrane] -> 0.749019 phosphatidylglycerol backbone [mitochondrial membrane] + 0.254413 C16:1 chain [cytoplasm] + 0.284483 C18:0 chain [cytoplasm]

1201. phosphatidylglycerol (1-18:1, 2-16:1) [mitochondrial membrane] SLIME rxn (r_4101)
   phosphatidylglycerol (1-18:1, 2-16:1) [mitochondrial membrane] -> 0.747003 phosphatidylglycerol backbone [mitochondrial membrane] + 0.254413 C16:1 chain [cytoplasm] + 0.282467 C18:1 chain [cytoplasm]

1202. phosphatidylglycerol (1-16:0, 2-18:1) [mitochondrial membrane] SLIME rxn (r_4102)
   phosphatidylglycerol (1-16:0, 2-18:1) [mitochondrial membrane] -> 0.749019 phosphatidylglycerol backbone [mitochondrial membrane] + 0.256429 C16:0 chain [cytoplasm] + 0.282467 C18:1 chain [cytoplasm]

1203. phosphatidylglycerol (1-16:1, 2-18:1) [mitochondrial membrane] SLIME rxn (r_4103)
   phosphatidylglycerol (1-16:1, 2-18:1) [mitochondrial membrane] -> 0.747003 phosphatidylglycerol backbone [mitochondrial membrane] + 0.254413 C16:1 chain [cytoplasm] + 0.282467 C18:1 chain [cytoplasm]

1204. cardiolipin (1-16:0, 2-16:1, 3-16:0, 4-16:1) [mitochondrial membrane] SLIME rxn (r_4104)
   cardiolipin (1-16:0, 2-16:1, 3-16:0, 4-16:1) [mitochondrial membrane] -> 1.35185 cardiolipin backbone [mitochondrial membrane] + 0.512858 C16:0 chain [cytoplasm] + 0.508826 C16:1 chain [cytoplasm]

1205. cardiolipin transport (r_4061)
   cardiolipin backbone [mitochondrial membrane] -> cardiolipin backbone [cytoplasm]

1206. cardiolipin (1-16:0, 2-16:1, 3-16:1, 4-16:1) [mitochondrial membrane] SLIME rxn (r_4105)
   cardiolipin (1-16:0, 2-16:1, 3-16:1, 4-16:1) [mitochondrial membrane] -> 1.34782 cardiolipin backbone [mitochondrial membrane] + 0.256429 C16:0 chain [cytoplasm] + 0.763239 C16:1 chain [cytoplasm]

1207. cardiolipin (1-16:0, 2-16:1, 3-18:0, 4-16:1) [mitochondrial membrane] SLIME rxn (r_4106)
   cardiolipin (1-16:0, 2-16:1, 3-18:0, 4-16:1) [mitochondrial membrane] -> 1.37991 cardiolipin backbone [mitochondrial membrane] + 0.256429 C16:0 chain [cytoplasm] + 0.508826 C16:1 chain [cytoplasm] + 0.284483 C18:0 chain [cytoplasm]

1208. cardiolipin (1-16:0, 2-16:1, 3-18:1, 4-16:1) [mitochondrial membrane] SLIME rxn (r_4107)
   cardiolipin (1-16:0, 2-16:1, 3-18:1, 4-16:1) [mitochondrial membrane] -> 1.37587 cardiolipin backbone [mitochondrial membrane] + 0.256429 C16:0 chain [cytoplasm] + 0.508826 C16:1 chain [cytoplasm] + 0.282467 C18:1 chain [cytoplasm]

1209. cardiolipin (1-16:0, 2-16:1, 3-16:0, 4-18:1) [mitochondrial membrane] SLIME rxn (r_4108)
   cardiolipin (1-16:0, 2-16:1, 3-16:0, 4-18:1) [mitochondrial membrane] -> 1.37991 cardiolipin backbone [mitochondrial membrane] + 0.512858 C16:0 chain [cytoplasm] + 0.254413 C16:1 chain [cytoplasm] + 0.282467 C18:1 chain [cytoplasm]

1210. cardiolipin (1-16:0, 2-16:1, 3-16:1, 4-18:1) [mitochondrial membrane] SLIME rxn (r_4109)
   cardiolipin (1-16:0, 2-16:1, 3-16:1, 4-18:1) [mitochondrial membrane] -> 1.37587 cardiolipin backbone [mitochondrial membrane] + 0.256429 C16:0 chain [cytoplasm] + 0.508826 C16:1 chain [cytoplasm] + 0.282467 C18:1 chain [cytoplasm]

1211. cardiolipin (1-16:1, 2-16:1, 3-16:0, 4-16:1) [mitochondrial membrane] SLIME rxn (r_4110)
   cardiolipin (1-16:1, 2-16:1, 3-16:0, 4-16:1) [mitochondrial membrane] -> 1.34984 cardiolipin backbone [mitochondrial membrane] + 0.256429 C16:0 chain [cytoplasm] + 0.763239 C16:1 chain [cytoplasm]

1212. cardiolipin (1-16:1, 2-16:1, 3-16:1, 4-16:1) [mitochondrial membrane] SLIME rxn (r_4111)
   cardiolipin (1-16:1, 2-16:1, 3-16:1, 4-16:1) [mitochondrial membrane] -> 1.3458 cardiolipin backbone [mitochondrial membrane] + 1.01765 C16:1 chain [cytoplasm]

1213. cardiolipin (1-16:1, 2-16:1, 3-18:0, 4-16:1) [mitochondrial membrane] SLIME rxn (r_4112)
   cardiolipin (1-16:1, 2-16:1, 3-18:0, 4-16:1) [mitochondrial membrane] -> 1.37789 cardiolipin backbone [mitochondrial membrane] + 0.763239 C16:1 chain [cytoplasm] + 0.284483 C18:0 chain [cytoplasm]

1214. cardiolipin (1-16:1, 2-16:1, 3-18:1, 4-16:1) [mitochondrial membrane] SLIME rxn (r_4113)
   cardiolipin (1-16:1, 2-16:1, 3-18:1, 4-16:1) [mitochondrial membrane] -> 1.37386 cardiolipin backbone [mitochondrial membrane] + 0.763239 C16:1 chain [cytoplasm] + 0.282467 C18:1 chain [cytoplasm]

1215. cardiolipin (1-16:1, 2-16:1, 3-16:0, 4-18:1) [mitochondrial membrane] SLIME rxn (r_4114)
   cardiolipin (1-16:1, 2-16:1, 3-16:0, 4-18:1) [mitochondrial membrane] -> 1.37789 cardiolipin backbone [mitochondrial membrane] + 0.256429 C16:0 chain [cytoplasm] + 0.508826 C16:1 chain [cytoplasm] + 0.282467 C18:1 chain [cytoplasm]

1216. cardiolipin (1-16:1, 2-16:1, 3-16:1, 4-18:1) [mitochondrial membrane] SLIME rxn (r_4115)
   cardiolipin (1-16:1, 2-16:1, 3-16:1, 4-18:1) [mitochondrial membrane] -> 1.37386 cardiolipin backbone [mitochondrial membrane] + 0.763239 C16:1 chain [cytoplasm] + 0.282467 C18:1 chain [cytoplasm]